Pentose phosphate pathway in Lactobacillus gasseri SJ 9E US
Subsystem of AGORA2 Lactobacillus gasseri SJ 9E US, a genome-scale metabolic model of Lactobacillus gasseri SJ 9E US, version 2.01. It holds 16 reactions and 25 genes.
Reactions are grouped by the subsystem they have in other AGORA2 strains.

1. Deoxyribokinase, EC 2.7.1.15
   ATP + 2-deoxy-D-ribose => 2-deoxy-D-ribose 5-phosphate(2-) + ADP + H+  (cytoplasm)
   Genes: WP_003647602.1 or HMPREF0516_RS00530

2. beta-D-Glucose-6-phosphateNADP+ 1-oxoreductase, EC 1.1.1.49
   beta-D-glucose 6-phosphate + NADP+ <=> 6-phospho-D-glucono-1,5-lactone + H+ + NADPH  (cytoplasm)
   Genes: 575603.3.970_46.peg

3. 6-Phosphogluconolactonase, EC 3.1.1.31
   6-phospho-D-glucono-1,5-lactone + H2O => 6-Phospho-D-gluconate + H+  (cytoplasm)
   Genes: 575603.3.769_32.peg

4. Phosphogluconate Dehydrogenase, EC 1.1.1.351, 1.1.1.44
   6-Phospho-D-gluconate + NADP+ => CO2 + NADPH + D-ribulose 5-phosphate(2-)  (cytoplasm)
   Genes: 575603.3.1386_18.peg

5. Ribulose 5-Phosphate 3-Epimerase, EC 5.1.3.1
   D-ribulose 5-phosphate(2-) <=> D-xylulose 5-phosphate(2-)  (cytoplasm)
   Genes: HMPREF0516_RS00945 or WP_003647524.1 or WP_003647168.1 or HMPREF0516_RS02750

6. D-Xylulose 5-phosphate D-glyceraldehyde-3-phosphate-lyase, EC 4.1.2.22
   phosphate + D-xylulose 5-phosphate(2-) => Acetyl phosphate + Glyceraldehyde 3-phosphate + H2O  (cytoplasm)
   Genes: HMPREF0516_RS00560 or WP_003652391.1

7. Ribose-5-Phosphate Isomerase, EC 5.3.1.6
   alpha-D-Ribose 5-phosphate <=> D-ribulose 5-phosphate(2-)  (cytoplasm)
   Genes: 575603.3.103_39.peg

8. glucose 6-phosphate dehydrogenase
   D-Glucose 6-phosphate + NADP+ => 6-phospho-D-glucono-1,5-lactone + H+ + NADPH  (cytoplasm)
   Genes: 575603.3.970_46.peg

9. Gluconate dehydratase, EC 4.2.1.39
   D-gluconate => 2-Dehydro-3-deoxy-D-gluconate + H2O  (cytoplasm)
   Genes: HMPREF0516_RS01865

10. gluconokinase, EC 2.7.1.12
   ATP + D-gluconate => 6-Phospho-D-gluconate + ADP + H+  (cytoplasm)
   Genes: HMPREF0516_RS05235 or HMPREF0516_RS05235

11. ATP:Sedoheptulose 1-Phosphotransferase, EC 2.7.1.3
   Sedoheptulose + ATP <=> Sedoheptulose 1-phosphate + ADP + H+  (cytoplasm)
   Genes: HMPREF0516_RS07965

12. ATPSedoheptulose 7-phosphate 1-phosphotransferase, EC 2.7.1.11
   ATP + Sedoheptulose 7-phosphate => ADP + H+ + Sedoheptulose 1,7-bisphosphate  (cytoplasm)
   Genes: HMPREF0516_RS01520 or HMPREF0516_RS07120 or HMPREF0516_RS07115

13. Sedoheptulose 1,7-bisphosphate D-glyceraldehyde-3-phosphate-lyase, EC 4.1.2.13
   Sedoheptulose 1,7-bisphosphate <=> Dihydroxyacetone phosphate + D-Erythrose 4-phosphate  (cytoplasm)
   Genes: HMPREF0516_RS00085

14. Phosphopentomutase, EC 5.4.2.-, 5.4.2.2, 5.4.2.7
   alpha-D-Ribose 1-phosphate <=> alpha-D-Ribose 5-phosphate  (cytoplasm)
   Genes: HMPREF0516_RS05875 or WP_003647891.1

15. Phosphoribosylpyrophosphate Synthetase, EC 2.7.6.1
   ATP + alpha-D-Ribose 5-phosphate <=> AMP + H+ + 5-Phospho-alpha-D-ribose 1-diphosphate  (cytoplasm)
   Genes: HMPREF0516_RS05900 or WP_025012197.1 or HMPREF0516_RS06450 or WP_003651410.1

16. Ribokinase, EC 2.7.1.15
   ATP + D-ribose => ADP + H+ + alpha-D-Ribose 5-phosphate  (cytoplasm)
   Genes: WP_003647602.1 or HMPREF0516_RS00530